nicotine degradation V in Serinicoccus marinus
Subsystem of Serinicoccus-marinus (paromita98/RECONSTRUCTION-OF-GENOME-SCALE-METABOLIC-MODEL), a genome-scale metabolic model of Serinicoccus marinus. It holds 20 reactions.

1. UDPglucuronate beta-D-glucuronosyltransferase(acceptor-unspecific) (rxn01697_c0), EC 2.4.1.17
   UDPglucuronate + Estrone <=> UDP + Estrone glucuronide  (cytosol)
   KEGG R02358; MetaNetX MNXR107460

2. UDPglucuronate beta-D-glucuronosyltransferase(acceptor-unspecific) (rxn01721_c0), EC 2.4.1.17
   2 H+ + 2 UDPglucuronate + Bilirubin => 2 UDP + Bilirubin-bisglucuronoside  (cytosol)
   MetaNetX MNXR107483

3. UDPglucuronate beta-D-glucuronosyltransferase(acceptor-unspecific) (rxn01795_c0), EC 2.4.1.17
   UDPglucuronate + Androsterone <=> UDP + Androsterone glucuronide  (cytosol)
   KEGG R02478; MetaNetX MNXR107535

4. 17beta-hydroxysteroid UDP-glucuronosyltransferase (rxn01812_c0), EC 2.4.1.17
   UDPglucuronate + Testosterone <=> UDP + Testosterone glucuronide  (cytosol)
   KEGG R02502; MetaNetX MNXR107547

5. rxn02078 (rxn02078_c0), EC 2.4.1.17
   H+ + UDPglucuronate + Tretin M => UDP + Retinoyl glucuronide  (cytosol)
   KEGG R02902; MetaNetX MNXR107814

6. UDPglucuronate beta-D-glucuronosyltransferase(acceptor-unspecific) (rxn02217_c0), EC 2.4.1.17
   UDPglucuronate + Estradiol <=> UDP + Estradiol-17beta 3-glucuronide  (cytosol)
   KEGG R03091; MetaNetX MNXR107942

7. UDPglucuronate beta-D-glucuronosyltransferase(acceptor-unspecific) (rxn03024_c0), EC 2.4.1.17
   UDPglucuronate + Etiocholan-3alpha-ol-17-one <=> UDP + Etiocholan-3alpha-ol-17-one 3-glucuronide  (cytosol)
   KEGG R04352; MetaNetX MNXR108834

8. UDPglucuronate beta-D-glucuronosyltransferase(acceptor-unspecific) (rxn03025_c0), EC 2.4.1.17
   UDPglucuronate + 2-Methoxyestrone <=> UDP + 2-Methoxyestrone 3-glucuronide  (cytosol)
   KEGG R04353; MetaNetX MNXR108835

9. UDPglucuronate beta-D-glucuronosyltransferase(acceptor-unspecific) (rxn03026_c0), EC 2.4.1.17
   UDPglucuronate + 2-Methoxyestradiol-17beta <=> UDP + 2-Methoxy-estradiol-17beta 3-glucuronide  (cytosol)
   KEGG R04354; MetaNetX MNXR108836

10. UDPglucuronate beta-D-glucuronosyltransferase(acceptor-unspecific) (rxn03202_c0), EC 2.4.1.17
   UDPglucuronate + Estriol <=> UDP + 16-Glucuronide-estriol  (cytosol)
   KEGG R04683; MetaNetX MNXR109043

11. UDP-glucuronate beta-D-glucuronosyltransferase (rxn04909_c0), EC 2.4.1.17
   UDPglucuronate + Trichloroethanol <=> UDP + Urochloralic acid  (cytosol)
   KEGG R07106; MetaNetX MNXR110814

12. rxn11787 (rxn11787_c0), EC 2.4.1.17
   UDPglucuronate + SN-38 <=> UDP + SN-38G  (cytosol)
   KEGG R08259; MetaNetX MNXR111814

13. rxn11789 (rxn11789_c0), EC 2.4.1.17
   UDPglucuronate + Codeine <=> UDP + Codeine-6-glucuronide  (cytosol)
   KEGG R08261; MetaNetX MNXR111816

14. rxn11790 (rxn11790_c0), EC 2.4.1.17
   UDPglucuronate + Morphine <=> UDP + Morphine-3-glucuronide  (cytosol)
   KEGG R08262; MetaNetX MNXR111817

15. rxn11791 (rxn11791_c0), EC 2.4.1.17
   UDPglucuronate + Morphine <=> UDP + Morphine-6-glucuronide  (cytosol)
   KEGG R08263; MetaNetX MNXR111818

16. UDPglucuronate beta-D-glucuronosyltransferase (acceptor-unspecific) (rxn14014_c0), EC 2.4.1.17
   UDPglucuronate + ROH <=> UDP + Glucuronide  (cytosol)
   KEGG R01383; MetaNetX MNXR106962

17. UDP-glucuronate glucuronohydrolase (rxn14144_c0), EC 2.4.1.17
   H2O + UDPglucuronate => UDP + Glucuronate  (cytosol)
   KEGG R08615; MetaNetX MNXR105069

18. UDP-glucuronate glucuronohydrolase (rxn15770_c0), EC 2.4.1.17
   H2O + UDPglucuronate => UDP + beta-D-Glucuronic acid  (cytosol)

19. R09426 (rxn16263_c0), EC 2.4.1.17
   UDPglucuronate + 4-(Methylnitrosamino)-1-(3-pyridyl)-1-butanol <=> UDP + 4-(Methylnitrosamino)-1-(3-pyridyl)-1-butanol glucuronide  (cytosol)

20. R09427 (rxn16264_c0), EC 2.4.1.17
   H+ + UDPglucuronate + 4-(Methylnitrosamino)-1-(3-pyridyl)-1-butanol <=> UDP + NNAL-N-glucuronide  (cytosol)